Glycolysis / Gluconeogenesis in Listeria monocytogenes
Subsystem of 1639.993 (emmamglass/PATHGENN), a genome-scale metabolic model of Listeria monocytogenes. It holds 31 reactions and 69 genes.
The model file names no subsystems; reactions are grouped by the subsystem or pathway that their identifiers have in BiGG, VMH, KEGG or MetaCyc, so a group may be only a fragment of its pathway.
Gene identifiers with a prefix, such as salx:SALLE_v1c03860, appear to be sequence matches in KEGG and can belong to other species.

1. Phosphoglucomutase, EC 5.4.2.2, 5.4.2.5
   Glucose-1-phosphate <=> D-glucose-6-phosphate  (cytosol)
   Genes: salx:SALLE_v1c03860 or lmt:LMRG_01773

2. Glucose-6-Phosphate Isomerase, EC 5.1.3.15, 5.3.1.9
   D-glucose-6-phosphate <=> beta-D-Glucose 6-phosphate  (cytosol)
   Genes: lmo:lmo2367 or erd:G7062_03030

3. Salicin 6-phosphate glucohydrolase, EC 3.2.1.86
   Salicin-6P + H2O <=> Saligenin + beta-D-Glucose 6-phosphate  (cytosol)
   Genes: lmt:LMRG_00012 or lmoe:BN418_0341 or lmo:lmo0536 or lmt:LMRG_02648 or lmn:LM5578_0549 or lmo:lmo0574 or lmo:lmo2761 or lmn:LM5578_0316 or sof:NCTC11214_02786 or lmt:LMRG_02017 or lmt:LMRG_00427 or lmoc:LMOSLCC5850_0018 or lmo:lmo2771

4. Arbutin 6-phosphate glucohydrolase, EC 3.2.1.86
   Arbutin-6P + H2O <=> Quinol + beta-D-Glucose 6-phosphate  (cytosol)
   Genes: lmt:LMRG_00012 or lmoe:BN418_0341 or lmo:lmo0536 or lmt:LMRG_02648 or lmn:LM5578_0549 or lmo:lmo0574 or lmo:lmo2761 or lmn:LM5578_0316 or sof:NCTC11214_02786 or lmt:LMRG_02017 or lmt:LMRG_00427 or lmoc:LMOSLCC5850_0018 or lmo:lmo2771

5. Glucokinase, EC 2.7.1.1, 2.7.1.2
   ATP + beta-D-Glucose <=> ADP + H+ + beta-D-Glucose 6-phosphate  (cytosol)
   Genes: lmot:LMOSLCC2540_0038 or lch:Lcho_3330 or rdp:RD2015_3675 or bgl:bglu_1g08040 or lmo:lmo1339 or aqt:FN924_15425 or bce:BC0441 or cbe:Cbei_4565 or miu:ABE85_02535 or myl:C3E77_01360 or gym:GYMC10_4090 or masw:AM586_23275 or fmo:C4N19_01680

6. Glucose-6-Phosphate Isomerase, EC 5.3.1.9
   beta-D-Glucose 6-phosphate <=> D-fructose-6-phosphate  (cytosol)
   Genes: lmo:lmo2367 or erd:G7062_03030

7. ATP:alpha-D-glucose 6-phosphotransferase, EC 2.7.1.1, 2.7.1.2
   ALPHA-D-GLUCOSE + ATP <=> 6-O-phosphonato-alpha-D-glucopyranose + ADP + H+  (cytosol)
   Genes: lmot:LMOSLCC2540_0038 or lch:Lcho_3330 or rdp:RD2015_3675 or bgl:bglu_1g08040 or lmo:lmo1339 or aqt:FN924_15425 or bce:BC0441 or cbe:Cbei_4565 or miu:ABE85_02535 or myl:C3E77_01360 or gym:GYMC10_4090 or masw:AM586_23275 or fmo:C4N19_01680

8. RXN-6182, EC 5.3.1.9
   6-O-phosphonato-alpha-D-glucopyranose <=> 6-O-phosphonato-beta-D-fructofuranose  (cytosol)
   Genes: lmo:lmo2367 or erd:G7062_03030

9. 6-phosphofructokinase, EC 2.7.1.11
   ATP + 6-O-phosphonato-beta-D-fructofuranose <=> ADP + H+ + 1,6-di-O-phosphonato-beta-D-fructofuranose  (cytosol)
   Genes: lmo:lmo1571

10. 1,6-Diphosphofructose aldolase, EC 4.1.2.13
   1,6-di-O-phosphonato-beta-D-fructofuranose <=> Glycerone-phosphate + Glyceraldehyde3-phosphate  (cytosol)
   Genes: lmt:LMRG_00050 or lmt:LMRG_02806 or lmo:lmo2133

11. Triosephosphate Isomerase, EC 5.3.1.1
   Glyceraldehyde3-phosphate <=> Glycerone-phosphate  (cytosol)
   Genes: lmn:LM5578_0381 or lmn:LM5578_2652

12. 3-phosphoglyceraldehyde dehydrogenase, EC 1.2.1.12, 1.2.1.59
   NAD + Phosphate + Glyceraldehyde3-phosphate <=> 1,3-Bisphospho-D-glycerate + NADH + H+  (cytosol)
   Genes: lmo:lmo2459 or xyk:GT347_12830

13. 3-PGK, EC 2.7.2.3
   ATP + 3-Phosphoglycerate <=> ADP + 1,3-Bisphospho-D-glycerate  (cytosol)
   Genes: lmt:LMRG_01790 or dsd:GD606_04755

14. D-fructose 1,6-diphosphatase, EC 3.1.3.11
   H2O + 1,6-di-O-phosphonato-beta-D-fructofuranose <=> Phosphate + 6-O-phosphonato-beta-D-fructofuranose  (cytosol)
   Genes: lmoc:LMOSLCC5850_0828

15. Protein-N(pai)-phosphohistidine:sugar N(pai)-phosphotransferase, EC 2.7.1.69
   Protein N-pros-phosphohistidine + ALPHA-D-GLUCOSE <=> Protein histidine + 6-O-phosphonato-alpha-D-glucopyranose  (cytosol)
   Genes: lmn:LM5578_1099

16. Protein-N(pai)-phosphohistidine:sugar N(pai)-phosphotransferase, EC 2.7.1.69
   Salicin + Protein N-pros-phosphohistidine <=> Salicin-6P + Protein histidine  (cytosol)
   Genes: lmn:LM5578_1099

17. Protein-N(pai)-phosphohistidine:sugar N(pai)-phosphotransferase, EC 2.7.1.69
   Ursin + Protein N-pros-phosphohistidine <=> Arbutin-6P + Protein histidine  (cytosol)
   Genes: lmn:LM5578_1099

18. 2-Phospho-D-glycerate 2,3-phosphomutase, EC 5.4.2.1, 5.4.2.11, 5.4.2.12
   3-Phosphoglycerate <=> 2-Phospho-D-glycerate  (cytosol)
   Genes: strs:SSAL8618_05235 or lmt:LMRG_01792 or lmn:LM5578_2408 or ooe:OEOE_0088

19. 14-3-2-protein, EC 4.2.1.11
   2-Phospho-D-glycerate <=> H2O + Phosphoenolpyruvate  (cytosol)
   Genes: lmo:lmo2455

20. ATP:pyruvate 2-O-phosphotransferase, EC 2.7.1.40
   ADP + Phosphoenolpyruvate + H+ <=> ATP + Pyruvate  (cytosol)
   Genes: lmo:lmo1570

21. pyruvate dehydrogenase E1 component alpha subunit, EC 1.2.4.1, 2.2.1.6, 4.1.1.1
   Pyruvate + TPP + H+ => CO2 + 2-Hydroxyethyl-ThPP  (cytosol)
   Genes: lmo:lmo1985 or lmo:lmo1053 or lmo:lmo1984 or lmo:lmo1052 or lmn:LM5578_2208

22. 2-(alpha-Hydroxyethyl)thiamine diphosphate:lipoamide, EC 1.2.4.1
   Lipoamide + 2-Hydroxyethyl-ThPP <=> TPP + S-Acetyldihydrolipoamide  (cytosol)
   Genes: lmo:lmo1053 or lmo:lmo1052

23. DIHYDLIPACETRANS-RXN, EC 2.3.1.12
   Acetyl-CoA + Dihydrolipoamide <=> CoA + S-Acetyldihydrolipoamide  (cytosol)
   Genes: lmn:LM5578_1137

24. pyruvate synthase, EC 1.2.7.-, 1.2.7.1
   2 Oxidizedferredoxin + CoA + Pyruvate <=> 2 Reducedferredoxin + CO2 + Acetyl-CoA + H+  (cytosol)
   Genes: lmt:LMRG_02252

25. (S)-Lactate:NAD+ oxidoreductase, EC 1.1.1.27
   NAD + L-Lactate <=> NADH + Pyruvate + H+  (cytosol)
   Genes: tvu:AB849_006125 or lmo:lmo0210 or lmt:LMRG_01300 or lmt:LMRG_01436

26. Gtp:Oxaloacetate Carboxy-Lyase (Adding Gtp;Phosphoenolpyruvate-Forming), EC 4.1.1.32
   Oxaloacetate + GTP <=> CO2 + GDP + Phosphoenolpyruvate  (cytosol)
   Genes: tbm:BK010_04020

27. ALCOHOL-DEHYDROG-RXN, EC 1.1.1.1, 1.1.1.71
   Ethanol + NAD <=> NADH + H+ + Acetaldehyde  (cytosol)
   Genes: btw:BF38_4662 or reh:H16_B1699 or lmt:LMRG_01332

28. Aldose 1-epimerase, EC 5.1.3.3
   D-Glucose <=> beta-D-Glucose  (cytosol)
   Genes: synp:Syn7502_02178 or lmod:LMON_2488

29. Acetyl-Coa Synthetase, EC 6.2.1.1
   ATP + CoA + Acetate => PPi + AMP + Acetyl-CoA + H+  (cytosol)
   Genes: llm:llmg_0627 or lmt:LMRG_01976

30. Enzyme N6-(Dihydrolipoyl)Lysine:Nad+ Oxidoreductase; Dihydrolipoyl Dehydrogenase, EC 1.8.1.4
   Dihydrolipoamide-E + NAD <=> Enzyme N6-(lipoyl)lysine + NADH + H+  (cytosol)
   Genes: lmo:lmo1055 or lmt:LMRG_00821

31. Itp:Oxaloacetate Carboxy-Lyase (Adding Itp; Phosphoenolpyruvate-Forming), EC 4.1.1.32
   Oxaloacetate + ITP => CO2 + Phosphoenolpyruvate + IDP  (cytosol)
   Genes: tbm:BK010_04020